Galactose metabolism in an organism or community that the file does not name
Subsystem of Bproducta.tcds.top4.gramPosN.cim8.manual (NoraBeier/cAAMsGEMs_of_SIHUMIx), a genome-scale metabolic model of an organism or community that the file does not name. It holds 6 reactions and 6 genes.
The model file names no subsystems; reactions are grouped by the subsystem or pathway that their identifiers have in BiGG, VMH, KEGG or MetaCyc, so a group may be only a fragment of its pathway.

reaction | equation | compartment | EC | gene rule | PMID
Galactose-6-phosphate isomerase | D-Galactose 6-phosphate <-> D-Tagatose 6-phosphate | cytosol | - | lcl_CP039126_1_prot_QMW76150_1_54 | -
CT6PT | CTP + D-Tagatose 6-phosphate -> CDP + H+ + D-Tagatose 1,6-biphosphate | cytosol | - | lcl_CP039126_1_prot_QMW81451_1_3302 | -
UT6PT | D-Tagatose 6-phosphate + UTP -> H+ + D-Tagatose 1,6-biphosphate + UDP | cytosol | - | lcl_CP039126_1_prot_QMW81451_1_3302 | -
Aldose 1-epimerase (galactose) | Beta D-Galactose -> D-Galactose | cytosol | 5.1.3.3 | lcl_CP039126_1_prot_QMW78391_1_2516 or lcl_CP039126_1_prot_QMW78820_1_3000 | -
Galactose 1 phosphate uridylyltransferase | Alpha-D-Galactose 1-phosphate + H+ + UTP <-> Diphosphate + UDPgalactose | cytosol | 2.7.7.10, 2.7.7.64 | lcl_CP039126_1_prot_QMW78012_1_2093 | -
Raffinose galactohydrolase | H2O + Raffinose -> D-Galactose + Sucrose | cytosol | 3.2.1.22 | lcl_CP039126_1_prot_QMW81110_1_5535 | -

Genes: lcl_CP039126_1_prot_QMW81451_1_3302, lcl_CP039126_1_prot_QMW76150_1_54, lcl_CP039126_1_prot_QMW78391_1_2516, lcl_CP039126_1_prot_QMW78820_1_3000, lcl_CP039126_1_prot_QMW78012_1_2093, lcl_CP039126_1_prot_QMW81110_1_5535